Reactions with no subsystem in Faucicola osloensis
Subsystem of 34062.31 (emmamglass/PATHGENN), a genome-scale metabolic model of Faucicola osloensis. It holds 58 reactions and 84 genes.
Gene identifiers with a prefix, such as mos:AXE82_02400, appear to be sequence matches in KEGG and can belong to other species.

reaction | equation | compartment | EC | gene rule | PMID
Atp:L-Selenomethione S-Adenosyltransferase | Selenomethionine + H2O + ATP <-> Se-Adenosylselenomethionine + Phosphate + PPi + H+ | cytosol | 2.5.1.6 | mos:AXE82_02400 | -
Se-Adenosylselenohomocysteine hydrolase | Se-Adenosylselenohomocysteine + H2O <-> Selenohomocysteine + Adenosine | cytosol | 3.3.1.1 | mos:AXE82_00075 | -
ATP:N-acetyl-D-glucosamine 1-phosphotransferase | N-Acetyl-beta-D-glucosamine + ATP <-> 2-acetamido-2-deoxy-1-O-phosphonato-alpha-D-glucopyranose + ADP + H+ | cytosol | 2.7.1.162 | bbk:BARBAKC583_1355 or mos:AXE82_00960 | -
Methanol Hydrogen Peroxide Oxidoreductase | H2O2 + Methanol -> Formaldehyde + 2 H2O | cytosol | 1.11.1.21, 1.11.1.6, 1.11.1.7 | mos:AXE82_07020 or sauo:BV401_39280 | -
Hydrogen Sulfide Nadp Oxidoreductase | H2S + 3 H2O + NADP <-> NADPH + 5 H+ + Sulfite | cytosol | - | mos:AXE82_01660 | -
O3-Acetyl-L-serine acetate-lyase (adding hydrogen sulfide) | H2S2O3 + O-Acetyl-L-serine + trdrd <-> Acetate + H+ + Sulfite + L-Cysteine + trdox | cytosol | 2.5.1.47, 2.5.1.49 | pfla:Pflav_073950 or mos:AXE82_02340 | -
Citrate Oxaloacetate-Lyase (Forming Acetate From The Pro-S Carboxymethyl Group Of Citrate) | Citrate <-> Acetate + Oxaloacetate | cytosol | 4.1.3.6 | dra:DR_2206 | -
ATP:adenylylsulfate 3'-phosphotransferase | Adenylylselenate + ATP <-> 3'-Phosphoadenylylselenate + ADP + H+ | cytosol | 2.7.1.25 | nio:NITINOP_1277 or alus:STSP2_01044 or cpas:Clopa_4340 | -
1.3.1.10-RXN | Acyl-[acyl-carrier protein] + NADP <-> trans-2,3-Dehydroacyl-[acyl-carrier protein] + NADPH + H+ | cytosol | 1.3.1.10, 1.3.1.104, 1.3.1.39 | lcj:NCTC11976_02509 or mos:AXE82_01630 | -
4-(phosphonooxy)threonine:NAD oxidoreductase | NAD + 4-(Phosphonooxy)-threonine -> NADH + CO2 + 3-Amino-2-oxopropyl phosphate | cytosol | 1.1.1.262 | mos:AXE82_02240 | -
UDP-N-acetyl-D-glucosamine:protein-O-beta-N-acetyl-D-glucosaminyl transferase | [Protein]-L-serine + UDP-N-acetylglucosamine <-> [Protein]-3-O-(N-acetyl-D-glucosaminyl)-L-serine + UDP | cytosol | 2.4.1.255 | hja:BST95_18500 | -
Aconitate Hydratase, Glyoxysome | Citrate <-> Isocitrate | cytosol | 4.2.1.3 | hyf:DTO96_101282 or mos:AXE82_02100 or nao:Y958_01255 | -
(FeFe)-hydrogenase | 2 H+ + 2 Reducedferredoxin <-> 2 Oxidizedferredoxin + H2 | cytosol | 1.12.7.2, 1.12.99.- | emi:Emin_1130 or the:GQS_07470 | -
Dihydrolipoamide Dehydrogenase | Dihydrolipoamide + NAD <-> Lipoamide + NADH + H+ | cytosol | 1.8.1.4 | hgi:ABY42_14755 | -
PYRUVATEDECARB-RXN | Pyruvate + H+ + Lipoamide -> S-Acetyldihydrolipoamide + CO2 | cytosol | 1.2.4.1 | mos:AXE82_01380 | -
3-Methyl-2-Oxobutanoate:Lipoamide Oxidoreductase(Decarboxylating And Acceptor-2-Methylpropanoylating) | H+ + 3-Methyl-2-oxobutanoate + Lipoamide -> S-(2-Methylpropionyl)-dihydrolipoamide + CO2 | cytosol | 1.2.4.4 | vbl:L21SP4_02476 | -
2-oxoisovalerate dehydrogenase, putative / 3-methyl-2-oxobutanoate dehydrogenase, putative / branched-chain alpha-keto acid dehydrogenase E1 alpha subunit, putative | 2-Oxo-3-methylvalerate + H+ + Lipoamide <-> S-(2-Methylbutanoyl)-dihydrolipoamide + CO2 | cytosol | 1.2.4.4 | vbl:L21SP4_02476 | -
tRNA-guanine:queuine tRNA-ribosyltransferase | Base Q + tRNA guanine <-> tRNA queuine + Guanine | cytosol | 2.4.2.29 | psf:PSE_3210 or mos:AXE82_00705 | -
NADH:(quinone-acceptor) oxidoreductase | Vitamin K + NADH + H+ <-> Reduced Vitamin K + NAD | cytosol | 1.6.5.2 | mos:AXE82_00585 or dew:DGWBC_1751 | -
(5-L-Glutamyl)-Peptide:Se-Methylselenocysteine 5-Glutamyltransferase | Se-Methylselenocysteine + (5-L-Glutamyl)-peptide <-> 5-L-Glutamyl-Se-methylselenocysteine + Peptide | cytosol | 2.3.2.2 | hpaz:K756_11830 or paet:NCTC13378_00367 | -
gamma-glutamyltranspeptidase family protein | Leukotriene C4 + H2O <-> LTD4 + 2-Aminoglutaric acid | cytosol | 2.3.2.2 | hpaz:K756_11830 or paet:NCTC13378_00367 | -
Gamma Glutamyl Beta Aminopropiononitrile Amidohydrolase | 2-Aminoglutaric acid + H+ + L-3-Cyanoalanine -> gamma-Glutamyl-3-aminopropiononitrile + H2O + CO2 | cytosol | - | hpaz:K756_11830 or paet:NCTC13378_00367 | -
CTP:tRNA cytidylyltransferase | tRNA with a 3' cytidine + CTP <-> tRNA with a 3' CC + PPi + H+ | cytosol | 2.7.7.72 | mos:AXE82_01035 | -
ATP:tRNA adenylyltransferase | tRNA with a 3' CC + ATP <-> tRNA with a 3' CCA end + PPi + H+ | cytosol | 2.7.7.72 | mos:AXE82_01035 | -
Protein N6 Octanoyl Lysine Sulfur Sulfurtransferase | 2 S + Protein N6-(octanoyl)lysine + S-Adenosyl-L-methionine <-> 5'-Deoxyadenosine + Protein N6-(lipoyl)lysine + L-Methionine + H+ | cytosol | - | mos:AXE82_02105 | -
UDP-glucose:ditrans,octacis-undecaprenyl-phosphate glucose phosphotransferase | (2Z,6Z,10Z,14Z,18Z,22Z,26Z,30Z,34E,38E)-3,7,11,15,19,23,27,31,35,39,43-undecamethyltetratetraconta-2,6,10,14,18,22,26,30,34,38,42-undecaen-1-yl phosphate + UDP-glucose <-> alpha-D-Glucopyranosyl-diphospho-ditrans,octacis-undecaprenol + UMP | cytosol | 2.7.8.31 | btho:Btheta7330_02882 or bic:LMTR13_09660 | -
Plastoquinol:oxidized-plastocyanin oxidoreductase | Plastoquinol-9 + 2 Oxidized plastocyanin <-> Plastoquinone A + 2 Reduced plastocyanin + 2 H+ | cytosol | 1.10.9.1 | gme:Gmet_1922 | -
Plastoquinol:oxidized-plastocyanin oxidoreductase | Plastoquinol-1 + 2 Oxidized plastocyanin <-> Plastoquinone-1 + 2 H+ + 2 Reduced plastocyanin | cytosol | 1.10.9.1 | gme:Gmet_1922 | -
Monocarboxylic acid amide amidohydrolase | Monocarboxylic acid amide + H2O <-> NH3 + Carboxylic acid | cytosol | 3.5.1.4 | lagg:B0E33_10030 or vei:Veis_0353 | -
3'(2'),5'-BISPHOSPHATE-NUCLEOTIDASE-RXN | H2O + Adenosine 3-5-bisphosphate -> Phosphate + AMP | cytosol | 3.1.3.7 | dal:Dalk_2742 or mos:AXE82_03445 | -
tRNA containing 5-carboxymethylaminomethyl-2-thiouridine:oxygenoxidoreductase | tRNA containing cnm5s2U + H2O + O2 <-> tRNA containing 5-aminomethyl-2-thiouridine + H2O2 + Glyoxalate | cytosol | 1.5.3.- | mos:AXE82_03475 | -
S-adenosyl-L-methionine:tRNA 5-methylaminomethyl-2-thiouridinemethyltransferase | tRNA containing 5-aminomethyl-2-thiouridine + S-Adenosyl-L-methionine <-> tRNA containing 5-methylaminomethyl-2-thiouridylate + S-Adenosyl-homocysteine + H+ | cytosol | 2.1.1.61 | mos:AXE82_03475 | -
Pled | 2 GTP <-> 2 PPi + 2 H+ + cdiGMP | cytosol | 2.7.7.65 | rpod:E0E05_07375 or chit:FW415_16785 or pbh:AAW51_0027 or fra:Francci3_2523 or hyt:HXX25_05805 or nap:C3L23_00405 or pace:A6070_10080 or amyt:AMYT_0668 | -
Phosphodiesterase (Misleading) | cdiGMP + H2O <-> 5'-Phosphoguanylyl(3'->5')guanosine + H+ | cytosol | 3.1.4.52 | vmi:AL543_17565 or kna:B0W47_00985 | -
[enzyme]-S-sulfanylcysteine:tRNA-uridine sulfurtransferase(ATP-hydrolysing) | tRNA uridine + C15812 + ATP <-> tRNA containing s2U + C15811 + PPi + AMP | cytosol | 2.8.1.4 | rrd:RradSPS_1358 or mos:AXE82_01720 | -
rxn03282 | 5beta-Cholestane-3alpha,7alpha,26-triol + NAD <-> 3alpha,7alpha-Dihydroxy-5beta-cholestan-26-al + NADH + H+ | cytosol | 1.1.1.1 | ads:FPL17_06590 or reh:H16_B1699 | -
3alpha,7alpha-Dihydroxy-5beta-cholestan-26-al:NAD+ oxidoreductase | H2O + NAD + 3alpha,7alpha-Dihydroxy-5beta-cholestan-26-al <-> 3alpha,7alpha-Dihydroxy-5beta-cholestanate + NADH + 2 H+ | cytosol | 1.2.1.3 | bxe:Bxe_A0172 or sld:T261_0279 | -
Histidinol dehydrogenase | H2O + 2 NAD + L-Histidinol <-> 2 NADH + 3 H+ + L-Histidine | cytosol | 1.1.1.23 | mos:AXE82_04205 | -
acetyl-CoA:phosphinothricin N-acetyltransferase | L-2-Amino-4-(hydroxymethylphosphinyl)butanoate + Acetyl-CoA <-> N-Acetylphinothricin + CoA + H+ | cytosol | 2.3.1.183 | mmw:Mmwyl1_0488 | -
N-Acetylmuramoyl-Ala amidohydrolase | N-Acetylmuramoyl-Ala + H2O <-> N-Acetyl-D-muramoate + L-Alanine | cytosol | 3.5.1.28 | psy:PCNPT3_02190 or roc:HF520_02550 or tjr:TherJR_2938 | -
2-Methyl-3-oxopropanoate:NAD+ oxidoreductase (CoA-propanoylating) | 3-Oxo-2-methylpropanoate + NAD + CoA <-> NADH + CO2 + Propionyl-CoA | cytosol | 1.2.1.27 | mos:AXE82_00495 | -
Acetaldehyde oxime hydro-lyase | Aldoxime <-> H2O + R-CN | cytosol | 4.99.1.5 | noh:G5V57_16060 | -
2-Propyn-1-al:NAD+ oxidoreductase | 2-Propyn-1-al + H2O + NAD <-> Propynoate + NADH + 2 H+ | cytosol | 1.2.1.3 | bxe:Bxe_A0172 or sld:T261_0279 | -
glutathione-disulfide reductase | NADH + H+ + Oxidized glutathione <-> NAD + 2 GSH | cytosol | 1.8.1.7 | mos:AXE82_03340 | -
(S)-2-Acetolactate pyruvate-lyase (carboxylating) | Pyruvate + 2-Hydroxyethyl-ThPP <-> TPP + (2S)-2-hydroxy-2-methyl-3-oxobutanoate | cytosol | 2.2.1.6 | mos:AXE82_00745 or mos:AXE82_00740 | -
(S)-2-Aceto-2-hydroxybutanoate pyruvate-lyase (carboxylating) | 2-Oxobutyrate + 2-Hydroxyethyl-ThPP <-> TPP + 2-Aceto-2-hydroxybutanoate | cytosol | 2.2.1.6 | mos:AXE82_00745 or mos:AXE82_00740 | -
2-Acetolactate pyruvate-lyase (carboxylating) | Pyruvate + 2-Hydroxyethyl-ThPP <-> TPP + ALCTT | cytosol | 2.2.1.6 | mos:AXE82_00745 or mos:AXE82_00740 | -
R05617_c | 37 1-4-Dihydroxy-2-naphthoate + 14 Farnesylfarnesylgeraniol <-> 27 CO2 + 14 PPi + 135 H+ + 47 2dmmq7 | cytosol | - | mos:AXE82_06410 | -
N-acyl-L-homoserine-lactone lactonohydrolase | N-Acyl-L-homoserine lactone + H2O <-> N-Acyl-L-homoserine + H+ | cytosol | 3.1.1.81 | mmw:Mmwyl1_0171 | -
4-Carboxy-2-oxo-3-hexenedioate delta2,delta4-2-oxo,delta3-isomerase | 4-Carboxy-2-oxo-3-hexenedioate <-> 4-Carboxy-2-hydroxyhexa-2,4-dienedioate | cytosol | 5.3.3.10 | mos:AXE82_04485 | -
Biomass Reaction | 0.4 Protein biosynthesis + 0.15 RNA transcription + 0.05 DNA replication + 0.05 Lipid + 0.2 Cofactor Pool + 20 H2O + 20 ATP -> Biomass + 20 ADP + 20 Phosphate | cytosol | - | - | -
E 4 Hydroxy 3 Methylbut 2 En 1 Yl Diphosphate Oxidized Ferredoxin Oxidoreductase Hydrating | 10 H+ + 5 2-C-methyl-D-erythritol2-4-cyclodiphosphate + 2 Reducedferredoxin -> 5 H2O + 5 1-Hydroxy-2-methyl-2-butenyl 4-diphosphate + 2 Oxidizedferredoxin | cytosol | - | - | -
rxn46745_c | 4 Mn2+ + 4 H2O + 2 O2 -> 4 Manganese(IV) oxide + 8 H+ | cytosol | 1.16.3.3 | - | -
L Glutamate Ferredoxin Oxidoreductase Transaminating | 10 2-Oxoglutarate + 10 L-Glutamine + 20 H+ + 7 Reducedferredoxin -> 20 L-Glutamate + 7 Oxidizedferredoxin | cytosol | - | - | -
Nitrite:(acceptor) oxidoreductase | H2O + Nitrite + 2 Cytochrome c3+ <-> Nitrate + 3 H+ + 2 Cytochrome c2+ | cytosol | 1.7.99.4 | mbl:AAX09_08410 or mct:MCR_0749 or mos:AXE82_09235 or moi:MOVS_08615 or elp:P12B_c1661 or csz:CSSP291_07365 or kma:B9H00_07165 | -
Cytochrome C Oxidase | O2 + 4 H+ + 4 Cytochrome c2+ <-> 2 H2O + 4 Cytochrome c3+ | cytosol | 1.7.2.1, 1.9.3.1 | nzl:D0T92_02470 or cser:CCO03_05735 or hhy:Halhy_4875 | -
biotin carboxylase | ATP + H2CO3 + Holo-[carboxylase] <-> Carboxybiotin-carboxyl-carrier protein + ADP + Phosphate + H+ | cytosol | 6.3.4.14 | mboi:DQF64_07635 or mos:AXE82_01020 | -
Acetyl-Coa Carboxylase (Biotin-Dependent) | Acetyl-CoA + Carboxybiotin-carboxyl-carrier protein <-> Malonyl-CoA + Holo-[carboxylase] | cytosol | 6.4.1.2 | mos:AXE82_05135 or mos:AXE82_09525 | -

Genes: mos:AXE82_02400, mos:AXE82_00075, bbk:BARBAKC583_1355, mos:AXE82_00960, mos:AXE82_07020, sauo:BV401_39280, mos:AXE82_01660, nio:NITINOP_1277, alus:STSP2_01044, cpas:Clopa_4340, vmi:AL543_17565, kna:B0W47_00985, lcj:NCTC11976_02509, mos:AXE82_01630, mos:AXE82_02240, hja:BST95_18500, hyf:DTO96_101282, mos:AXE82_02100, nao:Y958_01255, emi:Emin_1130, the:GQS_07470, hgi:ABY42_14755, psf:PSE_3210, mos:AXE82_00705, mos:AXE82_00585, dew:DGWBC_1751, hpaz:K756_11830, paet:NCTC13378_00367, mbl:AAX09_08410, mct:MCR_0749, mos:AXE82_09235, moi:MOVS_08615, elp:P12B_c1661, csz:CSSP291_07365, kma:B9H00_07165, mos:AXE82_01035, pfla:Pflav_073950, mos:AXE82_02340, mos:AXE82_02105, btho:Btheta7330_02882, bic:LMTR13_09660, gme:Gmet_1922, lagg:B0E33_10030, vei:Veis_0353, mos:AXE82_01380, dal:Dalk_2742, mos:AXE82_03445, mos:AXE82_03475, rpod:E0E05_07375, chit:FW415_16785, pbh:AAW51_0027, fra:Francci3_2523, hyt:HXX25_05805, nap:C3L23_00405, pace:A6070_10080, amyt:AMYT_0668, rrd:RradSPS_1358, mos:AXE82_01720, mboi:DQF64_07635, mos:AXE82_01020, ads:FPL17_06590, reh:H16_B1699, mos:AXE82_04205, mmw:Mmwyl1_0488, nzl:D0T92_02470, cser:CCO03_05735, hhy:Halhy_4875, psy:PCNPT3_02190, roc:HF520_02550, tjr:TherJR_2938, dra:DR_2206, mos:AXE82_05135, mos:AXE82_09525, vbl:L21SP4_02476, mos:AXE82_00495, noh:G5V57_16060, bxe:Bxe_A0172, sld:T261_0279, mos:AXE82_03340, mos:AXE82_00745, mos:AXE82_00740, mos:AXE82_06410, mmw:Mmwyl1_0171, mos:AXE82_04485